Gut microbiome atlas model msp_0463: Drug metabolism - cytochrome P450
Organism: [Clostridium] sp. CAG:167 (metagenomic species pangenome msp_0463)
3 reactions.
The model file names no subsystems; reactions are grouped by the subsystem or pathway that their identifiers have in BiGG, VMH, KEGG or MetaCyc, so a group may be only a fragment of its pathway.

- NADH + H+ + Aldophosphamide ⇌ NAD + Alcophosphamide in the cytosol. alcophosphamide:NAD+ oxidoreductase (EC 1.1.1.1), no gene assigned.
- NADH + H+ + 3-Carbamoyl-2-phenylpropionaldehyde → NAD + 2-Phenyl-1,3-propanediol monocarbamate in the cytosol. 2-phenyl-1,3-propanediol monocarbamate:NAD+ oxidoreductase (EC 1.1.1.1), no gene assigned.
- NADH + H+ + 5-Phenyl-1,3-oxazinane-2,4-dione → NAD + 4-Hydroxy-5-phenyltetrahydro-1,3-oxazin-2-one in the cytosol. 4-hydroxy-5-phenyltetrahydro-1,3-oxazin-2-one:NAD+ oxidoreductase (EC 1.1.1.1), no gene assigned.